# Caprolactam degradation - Shewanella sp. MR-4
KEGG pathway she00930
Organism: Shewanella sp. MR-4 (Prokaryotes > Bacteria > other Gammaproteobacteria > Shewanella)
Derived from the reference map by orthology, which does not show that the pathway is active here.
Class: Metabolism > Xenobiotics biodegradation and metabolism

Reactions
  epsilon-Caprolactone => 6-Hydroxyhexanoic acid. epsilon-Caprolactone + H2O <=> 6-Hydroxyhexanoic acid (R03751, EC 3.1.1.83). Catalysed by epsilon-lactone hydrolase: Shewmr4_0610.
  5-Carboxy-2-pentenoyl-CoA => (3S)-3-Hydroxyadipyl-CoA. 5-Carboxy-2-pentenoyl-CoA + H2O <=> (3S)-3-Hydroxyadipyl-CoA (R06942, EC 4.2.1.17). Catalysed by 3-hydroxyacyl-CoA dehydrogenase / enoyl-CoA hydratase / 3-hydroxybutyryl-CoA epimerase: Shewmr4_1408; 3-hydroxyacyl-CoA dehydrogenase / enoyl-CoA hydratase / 3-hydroxybutyryl-CoA epimerase / enoyl-CoA isomerase: Shewmr4_0018.
  (3S)-3-Hydroxyadipyl-CoA => 3-Oxoadipyl-CoA. (3S)-3-Hydroxyadipyl-CoA + NAD+ <=> 3-Oxoadipyl-CoA + NADH + H+ (R06941, EC 1.1.1.35). Catalysed by 3-hydroxyacyl-CoA dehydrogenase / enoyl-CoA hydratase / 3-hydroxybutyryl-CoA epimerase: Shewmr4_1408; 3-hydroxyacyl-CoA dehydrogenase / enoyl-CoA hydratase / 3-hydroxybutyryl-CoA epimerase / enoyl-CoA isomerase: Shewmr4_0018.
